Pathway: Glyoxylate and dicarboxylate metabolism - Enterobacter cloacae subsp. dissolvens SDM
KEGG pathway enl00630
Organism: Enterobacter cloacae subsp. dissolvens SDM (Prokaryotes > Bacteria > Enterobacteria > Enterobacter)
Genes are placed on KEGG's reference pathway by orthology. The organism may not use every step.
Class: Metabolism > Carbohydrate metabolism

## Glyoxylate cycle (module M00012, complete in this genome)
(1) Acetyl-CoA + Oxaloacetate <=> Citrate. Citrate + CoA <=> Acetyl-CoA + H2O + Oxaloacetate (R00351, EC 2.3.3.1). Catalysed by citrate synthase: A3UG_06490.
(2) Citrate <=> cis-Aconitate. Citrate <=> cis-Aconitate + H2O (R01325, EC 4.2.1.3). Catalysed by aconitate hydratase: A3UG_12810; aconitate hydratase 2 / 2-methylisocitrate dehydratase: A3UG_03820.
(3) cis-Aconitate <=> Isocitrate. Isocitrate <=> cis-Aconitate + H2O (R01900, EC 4.2.1.3). Catalysed by aconitate hydratase: A3UG_12810; aconitate hydratase 2 / 2-methylisocitrate dehydratase: A3UG_03820.
(4) Isocitrate => Glyoxylate. Isocitrate <=> Succinate + Glyoxylate (R00479, EC 4.1.3.1). Catalysed by isocitrate/methylisocitrate lyase: A3UG_01340.
(5) Acetyl-CoA + Glyoxylate <=> (S)-Malate. (S)-Malate + CoA <=> Acetyl-CoA + H2O + Glyoxylate (R00472, EC 2.3.3.9). Catalysed by malate synthase: A3UG_01335.
(6) (S)-Malate <=> Oxaloacetate. (S)-Malate + NAD+ <=> Oxaloacetate + NADH + H+ (R00342, EC 1.1.1.37). Catalysed by malate dehydrogenase: A3UG_20465.

## Further reactions
  Acetyl-CoA => Acetoacetyl-CoA. 2 Acetyl-CoA <=> CoA + Acetoacetyl-CoA (R00238, EC 2.3.1.9). Catalysed by acetyl-CoA C-acetyltransferase: A3UG_18455, A3UG_09235.
  2-Phosphoglycolate => Glycolate. 2-Phosphoglycolate + H2O <=> Glycolate + Orthophosphate (R01334, EC 3.1.3.18). Catalysed by phosphoglycolate phosphatase: A3UG_21100.
  Hydrogen peroxide => Oxygen. 2 Hydrogen peroxide <=> Oxygen + 2 H2O (R00009, EC 1.11.1.6). Catalysed by catalase: A3UG_04675, katE (A3UG_09095).
  Glycine => L-Serine. 5,10-Methylenetetrahydrofolate + Glycine + H2O <=> Tetrahydrofolate + L-Serine (R00945, EC 2.1.2.1). Catalysed by glycine hydroxymethyltransferase: glyA (A3UG_17000).
  Hydroxypyruvate => D-Glycerate. D-Glycerate + NAD+ <=> Hydroxypyruvate + NADH + H+ (R01388, EC 1.1.1.81). Catalysed by glyoxylate/hydroxypyruvate/2-ketogluconate reductase: A3UG_01100; glyoxylate/hydroxypyruvate reductase: ghrA (A3UG_08240).
  Hydroxypyruvate => D-Glycerate. D-Glycerate + NADP+ <=> Hydroxypyruvate + NADPH + H+ (R01392, EC 1.1.1.79, 1.1.1.81). Catalysed by glyoxylate/hydroxypyruvate/2-ketogluconate reductase: A3UG_01100; glyoxylate/hydroxypyruvate reductase: ghrA.
  Glycine => Ammonia. Glycine + Tetrahydrofolate + NAD+ <=> 5,10-Methylenetetrahydrofolate + Ammonia + CO2 + NADH + H+ (R01221, EC 1.4.1.27). Catalysed by glycine cleavage system P protein (glycine dehydrogenase): A3UG_18655; dihydrolipoyl dehydrogenase: A3UG_03805; glycine cleavage system T protein (aminomethyltransferase): gcvT (A3UG_18665); glycine cleavage system H protein: A3UG_18660.
  Formate <=> CO2. Formate + NAD+ <=> H+ + CO2 + NADH (R00519, EC 1.17.1.9). Catalysed by formate dehydrogenase major subunit: A3UG_22650, A3UG_22655; formate dehydrogenase iron-sulfur subunit: A3UG_22660; formate dehydrogenase subunit gamma: A3UG_22665.
  Glycolate <=> Glyoxylate. Glycolate + NADP+ <=> Glyoxylate + NADPH + H+ (R00465, EC 1.1.1.79). Catalysed by glyoxylate/hydroxypyruvate/2-ketogluconate reductase: A3UG_01100; glyoxylate/hydroxypyruvate reductase: ghrA.
  L-Glutamate => L-Glutamine. ATP + L-Glutamate + Ammonia <=> ADP + Orthophosphate + L-Glutamine (R00253, EC 6.3.1.2). Catalysed by glutamine synthetase: glnA (A3UG_22705).
  D-Glycerate <=> 2-Hydroxy-3-oxopropanoate. D-Glycerate + NAD+ <=> 2-Hydroxy-3-oxopropanoate + NADH + H+ (R01745, EC 1.1.1.60). Catalysed by 2-hydroxy-3-oxopropionate reductase: A3UG_19955.
  D-Glycerate <=> 2-Hydroxy-3-oxopropanoate. D-Glycerate + NADP+ <=> 2-Hydroxy-3-oxopropanoate + NADPH + H+ (R01747, EC 1.1.1.60). Catalysed by 2-hydroxy-3-oxopropionate reductase: A3UG_19955.
  D-Glycerate => 2-Phospho-D-glycerate. D-Glycerate + ATP <=> 2-Phospho-D-glycerate + ADP (R08572, EC 2.7.1.165). Catalysed by glycerate 2-kinase: A3UG_18125.
  Acetate => Acetyl-CoA. ATP + Acetate + CoA <=> AMP + Diphosphate + Acetyl-CoA (R00235, EC 6.2.1.1). Catalysed by acetyl-CoA synthetase: A3UG_01625.
  4-Hydroxy-2-oxoglutarate <=> Pyruvate + Glyoxylate (R00470, EC 4.1.3.42). Catalysed by 2-dehydro-3-deoxyphosphogluconate aldolase / (4S)-4-hydroxy-2-oxoglutarate aldolase: A3UG_13890.
  N-Formylderivatives => Formate. 10-Formyltetrahydrofolate + H2O <=> Formate + Tetrahydrofolate (R00944, EC 3.5.1.10). Catalysed by formyltetrahydrofolate deformylase: purU (A3UG_13040).

## Compounds on the reference map, across all species
Oxygen; CO2; Ammonia; Pyruvate; Acetyl-CoA; L-Glutamate; 2-Oxoglutarate; Hydrogen peroxide; Acetate; Oxaloacetate; Glycine; Succinate; Glyoxylate; Formate; L-Glutamine; L-Serine; Succinyl-CoA; Propanoyl-CoA; Glycerone phosphate; Butanoyl-CoA; (S)-Malate; Citrate; Glycolate; Hydroxypyruvate; 3-Phospho-D-glycerate; Oxalate; D-Glycerate; Glycolaldehyde; Isocitrate; Oxalyl-CoA; Acetoacetyl-CoA; cis-Aconitate; meso-Tartaric acid; 2-Phospho-D-glycerate; (S)-Methylmalonyl-CoA; Formyl-CoA; Crotonoyl-CoA; Pentanoyl-CoA; (R,R)-Tartaric acid; Dihydroxyfumarate; 2-Phosphoglycolate; 4-Hydroxy-2-oxoglutarate; 2-Hydroxy-3-oxopropanoate; D-Ribulose 1,5-bisphosphate; (R)-Methylmalonyl-CoA; Ethylene glycol; Mesaconate; 3-Ethylmalate; 3-Oxalomalate; 3-Propylmalate; Formyl phosphate; 2-Hydroxy-3-oxoadipate; 2-Hydroxy-3-oxosuccinate; trans-2,3-Epoxysuccinate; (R)-3-Hydroxybutanoyl-CoA; L-threo-3-Methylaspartate; L-Malyl-CoA; L-erythro-3-Methylmalyl-CoA; 2-Methylfumaryl-CoA; N-Formylderivatives; (2S)-Ethylmalonyl-CoA; (2S)-Methylsuccinyl-CoA; (2R)-Ethylmalonyl-CoA; D-Ribulose 1-phosphate

## Modules complete in this genome
  Glyoxylate cycle (M00012)
  Glycine cleavage system (M00621)

## Related pathways
  Glycolysis / Gluconeogenesis; Citrate cycle (TCA cycle); Pentose phosphate pathway; Ascorbate and aldarate metabolism; Fatty acid degradation; Purine metabolism; Alanine, aspartate and glutamate metabolism; Glycine, serine and threonine metabolism; Pyruvate metabolism; Carbon fixation by Calvin cycle; Vitamin B6 metabolism; Nitrogen metabolism
